One subsystem of The Consensus Genome-Scale Metabolic Model of Yeast (SchubertP/DeleteriousGenes), a genome-scale metabolic model of Saccharomyces cerevisiae S288C: 15 reactions and 66 genes.

- ADP [mitochondrion] + 3 H+ [cytoplasm] + phosphate [mitochondrion] ⇌ ATP [mitochondrion] + 2 H+ [mitochondrion] + H2O [mitochondrion]. ATP synthase (EC 3.6.3.14), encoded by ATP8 and ATP6 and OLI1 and ATP1 and ATP3 and ATP16 and ATP5 and TIM11 and ATP17 and ATP2 and ATP7 and ATP14 and ATP18 and ATP19 and ATP4 and ATP15 and ATP20. PMID 10576729, 6223276.
- H+ [cytoplasm] + NADH [cytoplasm] + ubiquinone-6 [mitochondrion] → NAD [cytoplasm] + ubiquinol-6 [mitochondrion]. NADH dehydrogenase, cytosolic/mitochondrial (EC 1.6.5.9), encoded by NDE2 or NDE1. PMID 9733747.
- H+ + NADH + ubiquinone-6 → NAD + ubiquinol-6 in the mitochondrion. NADH:ubiquinone oxidoreductase (EC 1.6.5.9), encoded by NDI1.
- diphosphate + H2O → H+ + 2 phosphate in the cytoplasm. inorganic diphosphatase (EC 3.6.1.1), encoded by IPP1. PMID 8224193.
- diphosphate + H2O → H+ + 2 phosphate in the mitochondrion. inorganic diphosphatase (EC 3.6.1.1), encoded by PPA2. PMID 1648084.
- ATP [cytoplasm] + H+ [cytoplasm] + H2O [cytoplasm] → ADP [cytoplasm] + 2 H+ [vacuole] + phosphate [cytoplasm]. V-ATPase, vacuole (EC 3.1.-.-, 3.6.3.14), encoded by (VMA2 and VMA9 and VMA1 and VMA3 and VMA8 and VMA7 and VMA16 and VMA10 and VMA5 and VMA6 and VPH1 and VMA4 and VMA11 and VMA13 and YPR170W-B) or (VMA2 and VMA9 and VMA1 and VMA3 and VMA8 and VMA7 and VMA16 and VMA10 and VMA5 and VMA6 and VPH1 and VMA4 and VMA11 and VMA13). PMID 11278748, 11836511.
- ATP [cytoplasm] + H+ [cytoplasm] + H2O [cytoplasm] → ADP [cytoplasm] + 2 H+ [Golgi] + phosphate [cytoplasm]. V-ATPase, Golgi (EC 3.1.-.-, 3.6.3.14), encoded by (VMA2 and VMA9 and VMA1 and VMA3 and VMA8 and VMA7 and VMA16 and VMA10 and VMA5 and VMA6 and STV1 and VMA4 and VMA11 and VMA13 and YPR170W-B) or (VMA2 and VMA9 and VMA1 and VMA3 and VMA8 and VMA7 and VMA16 and VMA10 and VMA5 and VMA6 and STV1 and VMA4 and VMA11 and VMA13). PMID 11278748, 11836511.
- 2 ATP [cytoplasm] + H2O [cytoplasm] → 2 ADP [cytoplasm] + H+ [cytoplasm] + polyphosphate [vacuole]. polyphosphate polymerase, c (EC 2.7.4.1), encoded by VTC4.
- H2O + polyphosphate → H+ + 2 phosphate in the vacuole. polyphosphate phosphohydrolase, v (EC 3.6.1.10, 3.6.1.11), encoded by PPN1 or PPX1.
- H2O + polyphosphate → H+ + 2 phosphate in the mitochondrion. polyphosphate phosphohydrolase, m (EC 3.6.1.10, 3.6.1.11), encoded by PPN1 or PPX1.
- H2O + polyphosphate → H+ + 2 phosphate in the nucleus. polyphosphate phosphohydrolase, n (EC 3.6.1.10, 3.6.1.11), encoded by PPN1 or PPX1.
- 2 ferrocytochrome c + hydrogen peroxide → 2 ferricytochrome c + 2 H2O in the mitochondrion. ferrocytochrome-c:hydrogen-peroxide oxidoreductase (EC 1.11.1.5), encoded by (CYC7 and CCP1) or (CYC1 and CCP1).
- 2 ferricytochrome c [mitochondrion] + 1.266 H+ [mitochondrion] + 1.00003 ubiquinol-6 [mitochondrion] → 2 ferrocytochrome c [mitochondrion] + 2.532 H+ [cytoplasm] + ubiquinone-6 [mitochondrion]. ubiquinol:ferricytochrome c reductase (EC 1.10.2.2), encoded by (COB and COR1 and QCR7 and RIP1 and CYC7 and QCR6 and QCR9 and QCR10 and QCR8 and CYT1 and QCR2) or (COB and COR1 and QCR7 and RIP1 and QCR6 and QCR9 and QCR10 and QCR8 and CYC1 and CYT1 and QCR2).
- 2.00005 ferrocytochrome c [mitochondrion] + 2.532 H+ [mitochondrion] + 0.5 oxygen [mitochondrion] → 2 ferricytochrome c [mitochondrion] + H2O [mitochondrion] + 1.266 H+ [cytoplasm]. ferrocytochrome-c:oxygen oxidoreductase (EC 1.9.3.1), encoded by (COX1 and COX2 and COX3 and COX9 and CYC7 and COX4 and COX13 and COX6 and COX5B and COX12 and COX8 and COX7) or (COX1 and COX2 and COX3 and COX9 and CYC7 and COX4 and COX13 and COX6 and COX12 and COX8 and COX7 and COX5A) or (COX1 and COX2 and COX3 and COX9 and COX4 and COX13 and COX6 and COX5B and CYC1 and COX12 and COX8 and COX7) or (COX1 and COX2 and COX3 and COX9 and COX4 and COX13 and COX6 and CYC1 and COX12 and COX8 and COX7 and COX5A). PMID 21964735.
- 2 ferricytochrome c [mitochondrion] + 2 H+ [mitochondrion] + 2 thiosulfate [cytoplasm] ⇌ 2 ferrocytochrome c [mitochondrion] + tetrathionate [cytoplasm]. thiosulfate:ferricytochrome-c oxidoreductase (EC 1.8.2.2), no gene assigned.

Genes: ATP8, ATP6, OLI1, ATP1, ATP3, ATP16, ATP5, TIM11, ATP17, ATP2, ATP7, ATP14, ATP18, ATP19, ATP4, ATP15, ATP20, CYC7, CCP1, CYC1, COX1, COX2, COX3, COX9, COX4, COX13, COX6, COX5B, COX12, COX8, COX7, COX5A, COB, COR1, QCR7, RIP1, QCR6, QCR9, QCR10, QCR8, CYT1, QCR2, NDE2, NDE1, NDI1, IPP1, PPA2, VMA2, VMA9, VMA1, VMA3, VMA8, VMA7, VMA16, VMA10, VMA5, VMA6, VPH1, VMA4, VMA11, VMA13, YPR170W-B, STV1, VTC4, PPN1, PPX1

Subsystem: Oxidative phosphorylation